Cardiolipin Biosynthesis CL(16:0/18:1(9Z)/18:1(9Z)/22:0) (SMP0098467, PW099490)

Organism: Drosophila melanogaster
Category: Metabolite Pathway / Metabolic

Summary:
Cardiolipin (CL) is an important component of the inner mitochondrial membrane where it constitutes about 20% of the total lipid composition. It is essential for the optimal function of numerous enzymes that are involved in mitochondrial energy metabolism (Wikipedia). Cardiolipin biosynthesis occurs mainly in the mitochondria, but there also exists an alternative synthesis route for CDP-diacylglycerol that takes place in the endoplasmic reticulum. This second route may supplement this pathway. All membrane-localized enzymes are coloured dark green in the image. First, dihydroxyacetone phosphate (or glycerone phosphate) from glycolysis is used by the cytosolic enzyme glycerol-3-phosphate dehydrogenase [NAD(+)] to synthesize sn-glycerol 3-phosphate. Second, the mitochondrial outer membrane enzyme glycerol-3-phosphate acyltransferase esterifies an acyl-group to the sn-1 position of sn-glycerol 3-phosphate to form 1-acyl-sn-glycerol 3-phosphate (lysophosphatidic acid or LPA). Third, the enzyme 1-acyl-sn-glycerol-3-phosphate acyltransferase converts LPA into phosphatidic acid (PA or 1,2-diacyl-sn-glycerol 3-phosphate) by esterifying an acyl-group to the sn-2 position of the glycerol backbone. PA is then transferred to the inner mitochondrial membrane to continue cardiolipin synthesis. Fourth, magnesium-dependent phosphatidate cytidylyltransferase catalyzes the conversion of PA into CDP-diacylglycerol. Fifth, CDP-diacylglycerol--glycerol-3-phosphate 3-phosphatidyltransferase synthesizes phosphatidylglycerophosphate (PGP). Sixth, phosphatidylglycerophosphatase and protein-tyrosine phosphatase dephosphorylates PGP to form phosphatidylglycerol (PG). Last, cardiolipin synthase catalyzes the synthesis of cardiolipin by transferring a phosphatidyl group from a second CDP-diacylglycerol to PG. It requires a divalent metal cation cofactor.

Reactions:
1. NADH + Dihydroxyacetone phosphate + Hydrogen Ion => NAD + Glycerol 3-phosphate; enzyme: Glycerol-3-phosphate dehydrogenase [NAD(+)], cytoplasmic (Gpdh)
2. Palmityl-CoA + Glycerol 3-phosphate => Coenzyme A + LPA(16:0/0:0); enzyme: BcDNA.GH07066 (mino)
3. Oleoyl-CoA + LPA(16:0/0:0) => Coenzyme A + PA(16:0/18:1(9Z)); enzyme: 1-acyl-sn-glycerol-3-phosphate acyltransferase (Agpat1)
4. Transport: PA(16:0/18:1(9Z)) [Mitochondrial Outer Membrane] => PA(16:0/18:1(9Z)) [Mitochondrial Inner Membrane]
5. PA(16:0/18:1(9Z)) + Cytidine triphosphate => CDP-DG(16:0/18:1(9Z)) + Pyrophosphate; enzyme: Phosphatidate cytidylyltransferase (CdsA-RA); EC 2.7.7.41
6. CDP-DG(16:0/18:1(9Z)) + Glycerol 3-phosphate => Cytidine monophosphate + PGP(16:0/18:1(9Z)); enzyme: CDP-diacylglycerol--glycerol-3-phosphate 3-phosphatidyltransferase (PL D); EC 2.7.8.5
7. Water + PGP(16:0/18:1(9Z)) => PG(16:0/18:1(9Z)) + Phosphate; enzyme: Phosphatidylglycerophosphatase and protein-tyrosine phosphatase 1 (PTPMT1)
8. CDP-DG(18:1(9Z)/22:0) + PG(16:0/18:1(9Z)) => Cytidine monophosphate + CL(16:0/18:1(9Z)/18:1(9Z)/22:0); enzyme: Probable cardiolipin synthase (CMP-forming) (CLS)

Linked pathways:
Glycolysis via Dihydroxyacetone phosphate

Proteins:
Phosphatidate cytidylyltransferase (CdsA-RA, B6IDT4); BcDNA.GH07066 (mino, Q9Y137); 1-acyl-sn-glycerol-3-phosphate acyltransferase (Agpat1, Q9VYJ4); Glycerol-3-phosphate dehydrogenase [NAD(+)], cytoplasmic (Gpdh, Q9VML0); CDP-diacylglycerol--glycerol-3-phosphate 3-phosphatidyltransferase (PL D, Q9VE36); Phosphatidylglycerophosphatase and protein-tyrosine phosphatase 1 (PTPMT1, Q9VCI6); Probable cardiolipin synthase (CMP-forming) (CLS, Q9VBN4)

Metabolites:
CDP-DG(16:0/18:1(9Z)); CDP-DG(18:1(9Z)/22:0); CL(16:0/18:1(9Z)/18:1(9Z)/22:0); Coenzyme A; Cytidine monophosphate; Cytidine triphosphate; Dihydroxyacetone phosphate; Glycerol 3-phosphate; Hydrogen Ion; LPA(16:0/0:0); NAD; NADH; Oleoyl-CoA; PA(16:0/18:1(9Z)); PG(16:0/18:1(9Z)); PGP(16:0/18:1(9Z)); Palmityl-CoA; Phosphate; Pyrophosphate; Water

References:
PMID 21676256, PMID 22409430, PMID 21985965, PMID 10731132, PMID 12537568, PMID 12537572